One subsystem of AGORA2 Streptococcus mutans SA38, a genome-scale metabolic model of Streptococcus mutans SA38, version 2.01: 15 reactions and 10 genes.

1. S-Adenosyl-L-methionine:zymosterol C-methyltransferase
   S-Adenosyl-L-methionine + zymosterol ⇌ S-Adenosyl-L-homocysteine + Fecosterol + H+  (cytosol)
   Genes: WP_002266472.1 or SMU103_RS01065

2. S-Adenosyl-L-methionine: Cycloartenol Methyltransferase
   S-Adenosyl-L-methionine + Cycloartenol ⇌ 24-Methylenecycloartanol + S-Adenosyl-L-homocysteine + H+  (cytosol)
   Genes: SMU103_RS01065 or WP_002266472.1

3. hydroxycinnamoyl-CoA:anthocyanidin 3,5-diglucoside 5-O-glucoside-6-O-hydroxycinnamoyltransferase
   Caffeoyl-CoA + Pelargonidin 3,5-di-beta-D-glucoside ⇌ CoA + H+ + Pelargonidin 3-glucoside 5-caffeoylglucoside  (cytosol)
   Genes: SMU103_RS05085

4. hydroxycinnamoyl-CoA:anthocyanidin 3,5-diglucoside 5-O-glucoside-6-O-hydroxycinnamoyltransferase
   Caffeoyl-CoA + Delphinidin 3,5-diglucoside ⇌ CoA + Delphinidin 3-glucoside 5-caffoyl-glucoside + H+  (cytosol)
   Genes: SMU103_RS05085

5. hydroxycinnamoyl-CoA:anthocyanidin 3,5-diglucoside 5-O-glucoside-6-O-hydroxycinnamoyltransferase
   4-coumaroyl-CoA(4-) + Pelargonidin 3,5-di-beta-D-glucoside ⇌ Pelargonidin 3-O-beta-D-glucoside 5-O-(6-coumaroyl-beta-D-glucoside) + CoA  (cytosol)
   Genes: SMU103_RS05085

6. hydroxycinnamoyl-CoA:anthocyanidin 3,5-diglucoside 5-O-glucoside-6-O-hydroxycinnamoyltransferase
   4-coumaroyl-CoA(4-) + Delphinidin 3,5-diglucoside ⇌ Delphinidin 3-O-beta-D-glucoside 5-O-(6-coumaroyl-beta-D-glucoside) + CoA  (cytosol)
   Genes: SMU103_RS05085

7. hydroxycinnamoyl-CoA:anthocyanidin 3,5-diglucoside 5-O-glucoside-6-O-hydroxycinnamoyltransferase
   Caffeoyl-CoA + Cyanin ⇌ Cyanidin 3-glucoside 5-caffeoylglucoside + CoA + H+  (cytosol)
   Genes: SMU103_RS05085

8. hydroxycinnamoyl-CoA:anthocyanidin 3,5-diglucoside 5-O-glucoside-6-O-hydroxycinnamoyltransferase
   4-coumaroyl-CoA(4-) + Cyanin ⇌ Cyanidin 3-O-beta-D-glucoside 5-O-(6-coumaroyl-beta-D-glucoside) + CoA  (cytosol)
   Genes: SMU103_RS05085

9. (R)-mandelate:NAD+ 2-oxidoreductase
   NAD+ + (R)-Mandelate ⇌ Benzoylformate + H+ + NADH  (cytosol)
   Genes: WP_002265864.1 or SMU103_RS05655

10. (R)-(+)-Citronellal:NAD+ Oxidoreductase
   H2O + NAD+ + (R)-(+)-Citronellal ⇌ Citronellate + 2 H+ + NADH  (cytosol)
   Genes: SMU103_RS05655 or WP_002265864.1

11. (S)-(-)-Citronellal:NAD+ Oxidoreductase
   H2O + NAD+ + (S)-3,7-Dimethyloct-6-enal ⇌ Citronellate + 2 H+ + NADH  (cytosol)
   Genes: SMU103_RS05655 or WP_002265864.1

12. thiomorpholine-3-carboxylate:NADP+ 5,6-oxidoreductase
   NADP+ + Thiomorpholine 3-carboxylate ⇌ 3,4-Dehydrothiomorpholine-3-carboxylate + H+ + NADPH  (cytosol)
   Genes: I6L88_RS03975 or I6L88_RS09460

13. thiomorpholine-3-carboxylate:NAD+ 5,6-oxidoreductase
   NAD+ + Thiomorpholine 3-carboxylate ⇌ 3,4-Dehydrothiomorpholine-3-carboxylate + H+ + NADH  (cytosol)
   Genes: I6L88_RS09460 or I6L88_RS03975

14. violaxanthin-neoxanthin isomerase (epoxide-opening)
   Violaxanthin ⇌ Neoxanthin  (cytosol)
   Genes: WP_002266085.1 or WP_002263410.1 or SMU103_RS06115

15. violaxanthin-neoxanthin isomerase (epoxide-opening)
   9-cis-Neoxanthin ⇌ 9-cis-Violaxanthin  (cytosol)
   Genes: WP_002263410.1 or SMU103_RS06115 or WP_002266085.1

Subsystem: Flavonoid, isoflavonoid, and polyphenol metabolism